Bacteroides_ovatus (ChildrenGutMicrobialGEMs): Propanoate metabolism
Organism: Bacteroides ovatus
6 reactions.

reaction | equation | compartment | EC | gene rule | PMID
Glycerone-phosphate phospho-lyase | Glycerone-phosphate → H+ + Phosphate + 2-Oxopropanal | cyrosol | 4.2.3.3 | - | -
(S)-2-Methyl-3-oxopropanoyl-CoA carboxy-lyase | H+ + D-methylmalonyl-CoA → CO2 + Propionyl-CoA | cyrosol | 4.1.1.41 | - | -
acetyl-CoA:phosphate acetyltransferase | H+ + Phosphate + Propionyl-CoA ⇌ CoA + Propionyl phosphate | cyrosol | 2.3.1.- | - | -
ATP:acetate phosphotransferase | H+ + ATP + Propionate ⇌ ADP + Propionyl phosphate | cyrosol | 2.7.2.1 | - | -
Acetyl-CoA:formate C-acetyltransferase | CoA + 2-Oxobutyrate ⇌ Formate + Propionyl-CoA | cyrosol | 2.3.1.- | - | -
Propane-1,2-diol:NAD+ oxidoreductase | NAD + 1,2-Propanediol ⇌ H+ + NADH + L-Lactaldehyde | cyrosol | 1.1.1.77 | - | -